One subsystem of PnecC-FNE-F8_SEED_model (celawson87/reverseEcology), a genome-scale metabolic model of an organism or community that the file does not name: 9 reactions and 7 genes.
The model file names no subsystems; reactions are grouped by the subsystem or pathway that their identifiers have in BiGG, VMH, KEGG or MetaCyc, so a group may be only a fragment of its pathway.

reaction | equation | compartment | EC | gene rule | PMID
3-Carboxy-3-hydroxy-4-methylpentanoate 3-methyl-2-oxobutanoate-lyase | 3-Methyl-2-oxobutanoate + H2O + Acetyl-CoA -> H+ + 2-Isopropylmalate + CoA | cytosol_0 | 4.1.3.12 | PnecC-FNE-F8_CDS_2606 | -
2-Isopropylmalate hydro-lyase | 2-Isopropylmalate <-> 2-Isopropylmaleate + H2O | cytosol_0 | 4.2.1.33 | PnecC-FNE-F8_CDS_2470 or PnecC-FNE-F8_CDS_2472 | -
3-Isopropylmalate hydro-lyase | 3-Isopropylmalate <-> 2-Isopropylmaleate + H2O | cytosol_0 | 4.2.1.33 | PnecC-FNE-F8_CDS_2472 and PnecC-FNE-F8_CDS_2470 | -
2 3 Dihydroxy 3 methylpentanoate hydro lyase | 2,3-Dihydroxy-3-methylvalerate -> 3MOP + H2O | cytosol_0 | 4.2.1.9 | PnecC-FNE-F8_CDS_3688 | -
3-Isopropylmalate:NAD+ oxidoreductase | NAD + 3-Isopropylmalate <-> 2-isopropyl-3-oxosuccinate + H+ + NADH | cytosol_0 | 1.1.1.85 | PnecC-FNE-F8_CDS_2469 or PnecC-FNE-F8_CDS_3980 | -
2-Oxo-4-methyl-3-carboxypentanoate decarboxylation | 2-isopropyl-3-oxosuccinate + H+ -> CO2 + 4MOP | cytosol_0 | - | unknown gene | -
2 3 Dihydroxy 3 methylpentanoate NADP oxidoreductase | NADP + 2,3-Dihydroxy-3-methylvalerate <-> H+ + (R)-3-Hydroxy-3-methyl-2-oxopentanoate + NADPH | cytosol_0 | 1.1.1.86 | PnecC-FNE-F8_CDS_2609 | -
(S)-2-Aceto-2-hydroxybutanoate:NADP+ oxidoreductase (isomerizing) | 2-Aceto-2-hydroxybutanoate <-> (R)-3-Hydroxy-3-methyl-2-oxopentanoate | cytosol_0 | 5.4.99.3 | PnecC-FNE-F8_CDS_2609 | -
2 3 Dihydroxy 3 methylbutanoate NADP oxidoreductase | NADP + 2,3-Dihydroxy-isovalerate <-> H+ + 2-Oxo-3-hydroxyisovalerate + NADPH | cytosol_0 | 1.1.1.86 | PnecC-FNE-F8_CDS_2609 | -

Genes: PnecC-FNE-F8_CDS_2606, PnecC-FNE-F8_CDS_3688, PnecC-FNE-F8_CDS_2469, PnecC-FNE-F8_CDS_3980, PnecC-FNE-F8_CDS_2609, PnecC-FNE-F8_CDS_2470, PnecC-FNE-F8_CDS_2472

Subsystem: Valine, leucine and isoleucine biosynthesis